1382924.3 (emmamglass/Bacterial_Pathogens_GENRE_Database): Phenylalanine, tyrosine and tryptophan biosynthesis
Organism: Helicobacter pylori oki422
18 reactions and 22 genes.
The model file names no subsystems; reactions are grouped by the subsystem or pathway that their identifiers have in BiGG, VMH, KEGG or MetaCyc, so a group may be only a fragment of its pathway.
Identifiers like hpyb:HPOKI102_01085 are KEGG genes, often of other species, which seem to stand in for this genome's matching genes.

1. ATP:shikimate 3-phosphotransferase (rxn38710_c), EC 2.7.1.71
   Shikimate + ATP <-> ADP + H+ + 3-phosphoshikimate  (cytosol)
   Genes: hpyb:HPOKI102_01085

2. 3-Phosphoshikimate 1-Carboxyvinyltransferase (rxn33166_c), EC 2.5.1.19
   Phosphoenolpyruvate + 3-phosphoshikimate -> 5-O--1-Carboxyvinyl-3-phosphoshikimate + Phosphate  (cytosol)
   Genes: rar:RIA_1481 or hpyf:HPOKI422_05555

3. Chorismate Synthase (rxn32460_c), EC 4.2.3.5
   5-O--1-Carboxyvinyl-3-phosphoshikimate -> Chorismate + Phosphate  (cytosol)
   Genes: hpyf:HPOKI422_03700

4. ANS (rxn38043_c), EC 4.1.3.27
   L-Glutamine + Chorismate -> Anthranilate + Pyruvate + L-Glutamate + H+  (cytosol)
   Genes: hps:HPSH_06640 or hpyf:HPOKI422_06830 or hpyf:HPOKI422_06825 or hpy:HP1282

5. ANPRT (rxn38274_c), EC 2.4.2.18
   Anthranilate + PRPP -> PPi + H+ + N-5-phosphoribosyl-anthranilate  (cytosol)
   Genes: hpyf:HPOKI422_06820 or daa:AKL17_1428

6. Pra Isomerase (rxn28082_c), EC 5.3.1.24
   N-5-phosphoribosyl-anthranilate <-> 1-(2-carboxyphenylamino)-1-deoxyribulose 5-phosphate  (cytosol)
   Genes: hpyc:HPOKI112_06795

7. 1-(2-Carboxyphenylamino)-1-deoxy-D-ribulose-5-phosphate (rxn33706_c), EC 4.1.1.48
   1-(2-carboxyphenylamino)-1-deoxyribulose 5-phosphate + H+ -> H2O + CO2 + Indoleglycerol phosphate  (cytosol)
   Genes: hpyc:HPOKI112_06795 or hpyf:HPOKI422_01675

8. (1S,2R)-1-C-(Indol-3-Yl)Glycerol 3-Phosphate D-Glyceraldehyde-3-Phosphate-Lyase (rxn33281_c), EC 4.1.2.8, 4.2.1.20
   Indoleglycerol phosphate <-> Glyceraldehyde3-phosphate + indol  (cytosol)
   Genes: hpyf:HPOKI422_06805 or hpyf:HPOKI422_06810

9. L-Serine hydro-lyase (adding indoleglycerol-phosphate) (rxn30979_c), EC 4.2.1.122, 4.2.1.20
   L-Serine + indol -> L-Tryptophan + H2O  (cytosol)
   Genes: hpyf:HPOKI422_06805 or hpyf:HPOKI422_06810

10. Chorismate Pyruvate-Lyase (Amino-Accepting; Anthranilate-Forming) (rxn32242_c), EC 4.1.3.27
   NH3 + Chorismate -> H2O + Pyruvate + H+ + Anthranilate  (cytosol)
   Genes: hps:HPSH_06640 or hpyf:HPOKI422_06830 or hpyf:HPOKI422_06825 or hpy:HP1282

11. Chorismate Mutase (rxn33299_c), EC 5.4.99.5
   Chorismate -> Prephenate  (cytosol)
   Genes: hpyf:HPOKI422_01750

12. Prephenate Dehydrogenase (rxn33078_c), EC 1.3.1.12
   Prephenate + NAD -> p-hydroxyphenylpyruvate + NADH + CO2  (cytosol)
   Genes: hpyf:HPOKI422_00380

13. Prephenate Dehydratase (rxn33346_c), EC 4.2.1.51, 4.2.1.91
   H+ + Prephenate -> H2O + CO2 + Phenylpyruvate  (cytosol)
   Genes: lri:NCTC12151_00836 or ipo:Ilyop_1568

14. Dahpsyn-Rxn.N (rxn38069_c), EC 2.5.1.54, 4.1.2.15
   H2O + Phosphoenolpyruvate + D-Erythrose4-phosphate -> DAHP + Phosphate  (cytosol)
   Genes: hpyf:HPOKI422_00955

15. 3-Dehydroquinate-Synthase-Rxn.D (rxn32559_c), EC 4.2.3.4
   DAHP -> Phosphate + 5-Dehydroquinate  (cytosol)
   Genes: hpyf:HPOKI422_01710

16. 3-DEHYDROQUINATE-DEHYDRATASE-RXN (rxn30580_c), EC 4.2.1.10
   5-Dehydroquinate <-> 3-Dehydroshikimate + H2O  (cytosol)
   Genes: hpyb:HPOKI102_02350

17. Shikimate 5-Dehydrogenase (rxn27110_c), EC 1.1.1.25, 1.1.1.282
   NADP + Shikimate <-> NADPH + H+ + 3-Dehydroshikimate  (cytosol)
   Genes: hpyc:HPOKI112_06645

18. L-Arogenate hydro-lyase (decarboxylating) (rxn19253_c), EC 4.2.1.51, 4.2.1.91
   Pretyrosine + H+ -> H2O + CO2 + L-Phenylalanine  (cytosol)
   Genes: lri:NCTC12151_00836 or ipo:Ilyop_1568